Pathway: Cationic antimicrobial peptide (CAMP) resistance - Sinorhizobium meliloti RMO17
KEGG pathway smer01503
Organism: Sinorhizobium meliloti RMO17 (Prokaryotes > Bacteria > Alphaproteobacteria > Sinorhizobium)
Projected from a reference pathway through KEGG orthologs, so not all of it need apply to this organism.
Class: Human Diseases > Drug resistance: antimicrobial

## Interactions and regulation (reference wiring, genes placed by orthology)
  Key: -> activation, -| inhibition, => induced expression, =| repressed expression, --- binding, -+- dissociation, ..> indirect effect, -/- lost interaction, ... state change.
  DU99_09370 [prtC]/DU99_25360 [prtC]/DU99_30295 [prtC] -| LL-37
  DU99_00990 [acrA] group (DU99_00990 [acrA], DU99_12025 [acrA], DU99_13705 [acrA], DU99_21495 [acrA], DU99_23255 [acrA], DU99_26925 [acrA]) --- DU99_00985 [acrB] group (DU99_00985 [acrB], DU99_12020 [acrB], DU99_13710 [acrB], DU99_21500 [acrB], DU99_23260 [acrB], DU99_26920 [acrB])
  the complex of DU99_00990 [acrA] group + DU99_00985 [acrB] group --- DU99_07935 [tolC]
  DU99_07890 [lpxA] -> KDO2-lipid A

## Genes
  DU99_29025: sulfatase [K03760; EC 2.7.8.43]
  DU99_09370: hemolysin [K01406; EC 3.4.24.40]
  DU99_25360: protease [K01406; EC 3.4.24.40]
  DU99_30295: hypothetical protein [K01406; EC 3.4.24.40]
  DU99_06930: N-acetylmuramoyl-L-alanine amidase [K01448; EC 3.5.1.28]
  DU99_00320: hypothetical protein [K19236]
  DU99_04025: hypothetical protein [K19236]
  DU99_04030: hypothetical protein [K19236]
  DU99_04960: hypothetical protein [K19236]
  DU99_05635: hypothetical protein [K19236]
  DU99_08345: Eoxidoreductase [K19236]
  DU99_11625: hypothetical protein [K19236]
  DU99_05290: serine peptidase [K04771; EC 3.4.21.107]
  DU99_11915: serine protease [K04771; EC 3.4.21.107]
  DU99_00990: RND transporter [K03585]
  DU99_12025: secretion protein HylD [K03585]
  DU99_13705: hemolysin secretion protein D [K03585]
  DU99_21495: hemolysin secretion protein D [K03585]
  DU99_23255: hemolysin D [K03585]
  DU99_26925: acriflavin resistance protein [K03585]
  DU99_00985: acriflavine resistance protein B [K18138]
  DU99_12020: multidrug transporter AcrB [K18138]
  DU99_13710: ABC transporter permease [K18138]
  DU99_21500: RND transporter [K18138]
  DU99_23260: nodulation protein NolG [K18138]
  DU99_26920: RND transporter [K18138]
  DU99_07935: transporter [K12340]
  DU99_07890: UDP-N-acetylglucosamine acyltransferase [K00677; EC 2.3.1.129]
  DU99_06120: lysyl-tRNA synthetase [K14205; EC 2.3.2.3]
